One subsystem of Model Exported from COBRA Toolbox (Ampholyt/ppa-yli-comparison), a genome-scale metabolic model of Yarrowia lipolytica CLIB122: 14 reactions and 18 genes.

1. aconitase, EC 4.2.1.3
   Citrate ⇌ Isocitrate  (cytoplasm)
   Genes: YALI0D09361g

2. isocitrate dehydrogenase NADP
   Isocitrate + NADP+ → 2_Oxoglutarate + CO2 + Nicotinamide adenine dinucleotide phosphate reduced  (cytoplasm)
   Genes: YALI0F04095g

3. citrate synthase, EC 2.3.3.1, 2.3.3.16, 2.3.3.3
   Acetyl_CoA + H2O + Oxaloacetate → Citrate + Coenzyme_A + H  (mitochondrion)
   Genes: YALI0E00638g or YALI0E02684g

4. Aconitate hydratase, EC 4.2.1.3
   Citrate ⇌ Isocitrate  (mitochondrion)
   Genes: YALI0D09361g or YALI0E14949g

5. Isocitrate dehydrogenase NAD, EC 1.1.1.286, 1.1.1.41
   Isocitrate + NAD+ → 2_Oxoglutarate + CO2 + Nicotinamide adenine dinucleotide reduced  (mitochondrion)
   Genes: YALI0E05137g and YALI0D06303g

6. oxoglutarate dehydrogenase lipoamide, EC 1.2.4.2
   2_Oxoglutarate + H + Lipoamide ⇌ CO2 + S_Succinyldihydrolipoamide  (mitochondrion)
   Genes: YALI0E33517g and YALI0E16929g

7. oxoglutarate dehydrogenase dihydrolipoamide S succinyltransferase, EC 2.3.1.61
   Coenzyme_A + S_Succinyldihydrolipoamide → Dihydrolipoamide + Succinyl_CoA  (mitochondrion)
   Genes: YALI0E33517g and YALI0E16929g and YALI0D20768g

8. Succinate CoA ligase ADP forming, EC 6.2.1.5
   ATP + Coenzyme_A + Succinate ⇌ ADP + Phosphate + Succinyl_CoA  (mitochondrion)
   Genes: YALI0D04741g and YALI0E24013g

9. Isocitrate dehydrogenase NADP, EC 1.1.1.42
   Isocitrate + NADP+ → 2_Oxoglutarate + CO2 + Nicotinamide adenine dinucleotide phosphate reduced  (mitochondrion)
   Genes: YALI0F04095g

10. Itaconate CoA ligase ADP forming mitochondrial, EC 6.2.1.5
   ATP + Coenzyme_A + Itaconate ⇌ ADP + Itaconyl_CoA + Phosphate  (mitochondrion)
   Genes: YALI0E24013g and YALI0D04741g

11. citrate synthase, EC 2.3.3.1, 2.3.3.16, 2.3.3.3
   Acetyl_CoA + H2O + Oxaloacetate → Citrate + Coenzyme_A + H  (peroxisome)
   Genes: YALI0E02684g

12. Isocitrate dehydrogenase NADP, EC 1.1.1.42
   Isocitrate + NADP+ → 2_Oxoglutarate + CO2 + Nicotinamide adenine dinucleotide phosphate reduced  (peroxisome)
   Genes: YALI0F04095g

13. succinate dehydrogenase ubiquinone 6 mitochondrial, EC 1.3.5.1
   Ubiquinone_6 + Succinate ⇌ Fumarate + Ubiquinol_6  (mitochondrion)
   Genes: (YALI0A14784g and YALI0E29667g and YALI0D11374g and YALI0D23397g) or (YALI0E29667g and YALI0D11374g and YALI0D23397g and YALI0A14784g) or (YALI0A14784g and YALI0D11374g and YALI0D23397g and YALI0E29667g) or (YALI0A14784g and YALI0D11374g and YALI0E29667g and YALI0D23397g)

14. ATP Citrate Lyase YL
   ATP + Citrate + Coenzyme_A → Acetyl_CoA + ADP + Oxaloacetate + Phosphate  (cytoplasm)
   Genes: YALI0E34793g and YALI0D24431g

Genes: YALI0D09361g, YALI0E14949g, YALI0E33517g, YALI0E16929g, YALI0D20768g, YALI0E00638g, YALI0E02684g, YALI0E05137g, YALI0D06303g, YALI0F04095g, YALI0E24013g, YALI0D04741g, YALI0A14784g, YALI0E29667g, YALI0D11374g, YALI0D23397g, YALI0E34793g, YALI0D24431g

Subsystem: Citric Acid Cycle